Thiamine metabolism in Enterobacter hormaechei (metagenomic species pangenome msp_0108)
Subsystem of Gut microbiome atlas model msp_0108, a genome-scale metabolic model of Enterobacter hormaechei (metagenomic species pangenome msp_0108). It holds 10 reactions.
The model file names no subsystems; reactions are grouped by the subsystem or pathway that their identifiers have in BiGG, VMH, KEGG or MetaCyc, so a group may be only a fragment of its pathway.

1. ATP:4-amino-5-hydroxymethyl-2-methylpyrimidine 5-phosphotransferase (rxn02484), EC 2.7.1.49
   ATP + Toxopyrimidine => ADP + 4-Amino-5-phosphomethyl-2-methylpyrimidine  (cytosol)

2. ATP:4-amino-2-methyl-5-phosphomethylpyrimidine phosphotransferase (rxn03108), EC 2.7.4.7
   ATP + 4-Amino-5-phosphomethyl-2-methylpyrimidine <=> ADP + 4-Amino-2-methyl-5-diphosphomethylpyrimidine  (cytosol)

3. 2-Methyl-4-amino-5-hydroxymethylpyrimidine-diphosphate:4-methyl-5- (rxn02305), EC 2.5.1.3
   H+ + 4-Methyl-5--2-phosphoethyl-thiazole + 4-Amino-2-methyl-5-diphosphomethylpyrimidine <=> PPi + Thiamine phosphate  (cytosol)

4. thiamin phosphatase, extracellular (rxn01539), EC 3.1.3.-, 3.1.3.2
   H2O + Thiamine phosphate => Phosphate + H+ + Thiamin  (cytosol)

5. ATP:thiamin pyrophosphotransferase (rxn00440), EC 2.7.6.2
   ATP + Thiamin => AMP + TPP  (cytosol)

6. Thiamin diphosphate phosphohydrolase (rxn00436), EC 3.6.1.15
   H2O + TPP => Phosphate + H+ + Thiamine phosphate  (cytosol)

7. ATP:thiamin pyrophosphotransferase (rxn00437), EC 2.7.4.15, 2.7.6.2
   ATP + TPP <=> ADP + Thiamin triphosphate  (cytosol)

8. ATP:4-methyl-5-(2-hydroxyethyl)-thiazole 2-phosphotransferase (rxn03075), EC 2.7.1.50
   ATP + 4-Methyl-5--2-hydroxyethyl-thiazole => ADP + 4-Methyl-5--2-phosphoethyl-thiazole  (cytosol)

9. 1-Deoxy-D-xylulose-5-phosphate pyruvate-lyase (carboxylating) (rxn03909), EC 2.2.1.7
   Pyruvate + H+ + Glyceraldehyde3-phosphate => CO2 + 1-deoxy-D-xylulose5-phosphate  (cytosol)

10. L-cysteine:[ThiI] sulfurtransferase (rxn07292), EC 2.8.1.7
   L-Cysteine + C15811 <=> L-Alanine + C15812  (cytosol)